Purine and Pyrimidine Biosynthesis in an organism or community that the file does not name
Subsystem of SRR9220304.asm1 (Gibbons-Lab/2021_microbiome_course_data), a genome-scale metabolic model of an organism or community that the file does not name. It holds 28 reactions and 32 genes.
The model file names no subsystems; reactions are grouped by the subsystem or pathway that their identifiers have in BiGG, VMH, KEGG or MetaCyc, so a group may be only a fragment of its pathway.

1. Adenylosuccinate synthase, EC 6.3.4.4
   L-Aspartate + GTP + IMP => N6-(1,2-Dicarboxyethyl)-AMP + GDP + 2 H+ + Phosphate  (cytosol)
   Genes: k141_67_11
   Rhea 15753, 15754; KEGG R01135; MetaNetX MNXR95495

2. Adenylsuccinate lyase, EC 4.3.2.2
   N6-(1,2-Dicarboxyethyl)-AMP <=> AMP + Fumarate  (cytosol)
   Genes: k141_37_146 or k141_71_64
   Rhea 16853, 16854; KEGG R01083; MetaNetX MNXR95493

3. Adenylosuccinate lyase, EC 4.3.2.2
   (S)-2-[5-Amino-1-(5-phospho-D-ribosyl)imidazole-4-carboxamido]succinate <=> 5-Amino-1-(5-Phospho-D-ribosyl)imidazole-4-carboxamide + Fumarate  (cytosol)
   Genes: k141_37_146 or k141_71_64
   Rhea 23920, 23921; KEGG R04559; MetaNetX MNXR108966

4. Phosphoribosylaminoimidazolecarboxamide formyltransferase, EC 2.1.2.3
   10-Formyltetrahydrofolate + 5-Amino-1-(5-Phospho-D-ribosyl)imidazole-4-carboxamide <=> 5-Formamido-1-(5-phospho-D-ribosyl)imidazole-4-carboxamide + 5,6,7,8-Tetrahydrofolate  (cytosol)
   Genes: k141_64_26
   Rhea 22192, 22193; KEGG R04560; MetaNetX MNXR95639

5. IMP cyclohydrolase, EC 2.1.2.3, 3.5.4.10
   H2O + IMP <=> 5-Formamido-1-(5-phospho-D-ribosyl)imidazole-4-carboxamide  (cytosol)
   Genes: k141_64_26
   Rhea 18445, 18446; KEGG R01127; MetaNetX MNXR100783

6. Phosphoribosylglycinamide formyltransferase, EC 2.1.2.2
   10-Formyltetrahydrofolate + N1-(5-Phospho-D-ribosyl)glycinamide <=> N2-Formyl-N1-(5-phospho-D-ribosyl)glycinamide + H+ + 5,6,7,8-Tetrahydrofolate  (cytosol)
   Genes: k141_71_110 or k141_71_130
   Rhea 15053, 15054; KEGG R04325; MetaNetX MNXR99623

7. Phosphoribosylformylglycinamidine synthase, EC 6.3.5.3
   ATP + N2-Formyl-N1-(5-phospho-D-ribosyl)glycinamide + L-Glutamine + H2O => ADP + 2-(Formamido)-N1-(5-phospho-D-ribosyl)acetamidine + L-Glutamate + 2 H+ + Phosphate  (cytosol)
   Genes: k141_71_112
   Rhea 17129, 17130; MetaNetX MNXR138721

8. Phosphoribosylaminoimidazole synthase, EC 6.3.3.1
   ATP + 2-(Formamido)-N1-(5-phospho-D-ribosyl)acetamidine => ADP + 5-amino-1-(5-phospho-D-ribosyl)imidazole + H+ + Phosphate  (cytosol)
   Genes: k141_71_129 or k141_71_130
   Rhea 23032, 23033; MetaNetX MNXR138720

9. Phosphoribosylaminoimidazole carboxylase, EC 6.3.4.18
   5-amino-1-(5-phospho-D-ribosyl)imidazole + ATP + Bicarbonate => 5-phosphoribosyl-5-carboxyaminoimidazole + ADP + H+ + Phosphate  (cytosol)
   Genes: k141_71_136 or k141_71_137
   Rhea 19317, 19318; MetaNetX MNXR95644

10. Phosphoribosylaminoimidazole carboxylase (mutase rxn), EC 5.4.99.18
   5-amino-1-(5-phospho-D-ribosyl)imidazole-4-carboxylate <=> 5-phosphoribosyl-5-carboxyaminoimidazole  (cytosol)
   Genes: k141_71_137
   Rhea 13193, 13194; KEGG R07405; MetaNetX MNXR95645

11. Fumarate dependent DHORD, EC 1.3.98.1
   (S)-Dihydroorotate + Fumarate => Orotate + Succinate  (cytosol)
   Genes: k141_63_46
   Rhea 30059, 30060; KEGG R01867; MetaNetX MNXR97425

12. Orotate phosphoribosyltransferase, EC 2.4.2.10
   Orotidine 5'-phosphate + Diphosphate <=> Orotate + 5-Phospho-alpha-D-ribose 1-diphosphate  (cytosol)
   Genes: k141_25_3 or k141_64_30
   Rhea 10380, 10381; KEGG R01870; MetaNetX MNXR102231

13. Glutamine phosphoribosyldiphosphate amidotransferase, EC 2.4.2.14
   L-Glutamine + H2O + 5-Phospho-alpha-D-ribose 1-diphosphate => L-Glutamate + Diphosphate + 5-Phospho-beta-D-ribosylamine  (cytosol)
   Genes: k141_71_128
   Rhea 14905, 14906; KEGG R01072; MetaNetX MNXR100287

14. Phosphoribosylglycinamide synthase, EC 6.3.4.13
   ATP + Glycine + 5-Phospho-beta-D-ribosylamine <=> ADP + N1-(5-Phospho-D-ribosyl)glycinamide + H+ + Phosphate  (cytosol)
   Genes: k141_71_130
   KEGG R04144; MetaNetX MNXR103139

15. GAR transformylase-T, EC 2.1.2.-
   ATP + Formate + N1-(5-Phospho-D-ribosyl)glycinamide => ADP + N2-Formyl-N1-(5-phospho-D-ribosyl)glycinamide + H+ + Phosphate  (cytosol)
   Genes: k141_71_110
   Rhea 24829, 24830; KEGG R06974; MetaNetX MNXR100042

16. Aspartate carbamoyltransferase, EC 2.1.3.2
   L-Aspartate + Carbamoyl phosphate => N-Carbamoyl-L-aspartate + H+ + Phosphate  (cytosol)
   Genes: k141_25_9 or k141_37_60 or (k141_25_8 and k141_25_9)
   Rhea 20013, 20014; KEGG R01397; MetaNetX MNXR96080

17. Dihydroorotase, EC 3.5.2.3
   (S)-Dihydroorotate + H2O <=> N-Carbamoyl-L-aspartate + H+  (cytosol)
   Genes: k141_25_7 or k141_25_9
   Rhea 24296, 24297; KEGG R01993; MetaNetX MNXR97428

18. CTP synthase (glutamine), EC 6.3.4.2
   ATP + L-Glutamine + H2O + UTP => ADP + CTP + L-Glutamate + 2 H+ + Phosphate  (cytosol)
   Genes: k141_36_97
   Rhea 26426, 26427; KEGG R00573; MetaNetX MNXR96945

19. Dihydoorotic acid dehydrogenase (quinone8)
   (S)-Dihydroorotate + Ubiquinone-8 => Orotate + Ubiquinol-8  (cytosol)
   Genes: k141_25_4 or k141_63_46
   Rhea 28687, 28688; MetaNetX MNXR97418

20. Dihydroorotic acid (menaquinone-8)
   (S)-Dihydroorotate + Menaquinone 8 => Menaquinol 8 + Orotate  (cytosol)
   Genes: k141_25_4 or k141_63_46 or (k141_25_4 and k141_25_5)
   Rhea 29199, 29200; MetaNetX MNXR97421

21. Dihydoorotic acid dehydrogenase  irreversible, EC 1.3.99.11
   (S)-Dihydroorotate + O2 => Hydrogen peroxide + Orotate  (cytosol)
   Genes: k141_25_4 and k141_25_5
   Rhea 15441, 15442; MetaNetX MNXR97426

22. IMP dehydrogenase, EC 1.1.1.205
   H2O + IMP + NAD+ => H+ + NADH + Xanthosine 5'-phosphate  (cytosol)
   Genes: k141_30_50 or k141_57_1 or (k141_30_50 and k141_57_1)
   Rhea 11708, 11709; KEGG R01130; MetaNetX MNXR100830

23. GMP synthase, EC 6.3.5.2
   ATP + Ammonium + Xanthosine 5'-phosphate => AMP + GMP + 2 H+ + Diphosphate  (cytosol)
   Genes: k141_36_4 or k141_46_127
   Rhea 18301, 18302; KEGG R01230; MetaNetX MNXR100383

24. Guanylate kinase  GMPdATP, EC 2.7.4.8
   DATP + GMP <=> DADP + GDP  (cytosol)
   Genes: k141_37_58
   MetaNetX MNXR100145

25. GMP synthase, EC 6.3.5.2
   ATP + L-Glutamine + H2O + Xanthosine 5'-phosphate => AMP + L-Glutamate + GMP + 2 H+ + Diphosphate  (cytosol)
   Genes: k141_36_4 or k141_46_127
   Rhea 11680, 11681; KEGG R01231; MetaNetX MNXR100384

26. Orotidine-5'-phosphate decarboxylase, EC 4.1.1.23
   H+ + Orotidine 5'-phosphate => CO2 + UMP  (cytosol)
   Genes: k141_25_3 or k141_25_6
   Rhea 11596, 11597; KEGG R00965; MetaNetX MNXR102190

27. Phosphoribosylaminoimidazolesuccinocarboxamide synthase, EC 6.3.2.6
   5-amino-1-(5-phospho-D-ribosyl)imidazole-4-carboxylate + L-Aspartate + ATP => (S)-2-[5-Amino-1-(5-phospho-D-ribosyl)imidazole-4-carboxamido]succinate + ADP + H+ + Phosphate  (cytosol)
   Genes: k141_71_111
   Rhea 22628, 22629; KEGG R04591; MetaNetX MNXR108987

28. YUMP synthetase
   Alpha-D-Ribose 5-phosphate + Uracil <=> H2O + Pseudouridine 5 phosphate  (cytosol)
   Genes: k141_18_77 or k141_63_4 or k141_64_23 or (k141_37_7 and k141_64_23)
   MetaNetX MNXR103310